One subsystem of AGORA2 Streptococcus pneumoniae OXC141, a genome-scale metabolic model of Streptococcus pneumoniae OXC141, version 2.01: 15 reactions and 18 genes.

- Acetaldehyde + CoA + NAD+ <-> Acetyl-CoA + H+ + NADH in the cytosol. acetaldehyde dehydrogenase (acetylating) (EC 1.2.1.10), encoded by SPNOXC_RS09830. MetaNetX MNXR353.
- Acetyl-CoA + Carboxybiotin-carboxyl-carrier protein -> Holocarboxylase (biotin covalent bound to Lys residue of apoC) + Malonyl-CoA in the cytosol. Acetyl-CoA:carbon-dioxide ligase (ADP-forming) (EC 6.4.1.2), encoded by SPNOXC_RS02235 and SPNOXC_RS02240. MetaNetX MNXR48676.
- Acetyl-CoA + phosphate <-> Acetyl phosphate + CoA in the cytosol. phosphotransacetylase (EC 2.3.1.8), encoded by SPNOXC_RS05425. MetaNetX MNXR4502.
- Acetate + ATP <-> Acetyl phosphate + ADP in the cytosol. acetate kinase (EC 2.7.2.1), encoded by SPNOXC_RS09915. MetaNetX MNXR390.
- D-Glyceraldehyde + H+ + NADH <-> Glycerol + NAD+ in the cytosol. alcohol dehydrogenase (glycerol) (EC 1.1.1.1), encoded by SPNOXC_RS08830 or SPNOXC_RS01670 or SPNOXC_RS09830. MetaNetX MNXR68334.
- H2O + (S)-lactaldehyde + NAD+ -> 2 H+ + L-lactate + NADH in the cytosol. Lactaldehyde Dehydrogenase (EC 1.2.1.22), encoded by SPNOXC_RS10550. Rhea 14280; KEGG R01446; MetaNetX MNXR101018.
- 2 Ferricytochrome c + L-lactate -> 2 Ferrocytochrome C + 2 H+ + Pyruvate in the cytosol. L-Lactate dehydrogenase, irreversible, encoded by SPNOXC_RS05890.
- CoA + Pyruvate -> Acetyl-CoA + Formate in the cytosol. pyruvate formate lyase (EC 2.3.1.54), encoded by (SPNOXC_RS01505 or SPNOXC_RS02395) or (SPNOXC_RS09510 or SPNOXC_RS01475). MetaNetX MNXR4175.
- H+ + O2 + phosphate + Pyruvate -> Acetyl phosphate + CO2 + Hydrogen peroxide in the cytosol. pyruvate oxidase (EC 1.2.3.3), encoded by SPNOXC_RS03535. MetaNetX MNXR4372.
- L-lactate + Ubiquinone-8 -> Pyruvate + Ubiquinol-8 in the cytosol. L-Lactate dehydrogenase (ubiquinone) (EC 1.1.2.3), encoded by SPNOXC_RS05890. MetaNetX MNXR55668.
- L-lactate + Menaquinone 8 -> Menaquinol 8 + Pyruvate in the cytosol. L-Lactate dehydrogenase (menaquinone) (EC 1.1.2.3), encoded by SPNOXC_RS05890. MetaNetX MNXR69304.
- H+ + Oxaloacetate + phosphate <-> CO2 + H2O + Phosphoenolpyruvate in the cytosol. phosphoenolpyruvate carboxylase, reversible (EC 4.1.1.31), encoded by SPNOXC_RS05270. MetaNetX MNXR4381.
- glycerone + Phosphoenolpyruvate -> Dihydroxyacetone phosphate + Pyruvate in the cytosol. Dihydroxyacetone phosphotransferase (EC 2.7.1.121), encoded by SPNOXC_RS05690 or SPNOXC_RS05690. MetaNetX MNXR1539.
- H2O + (R)-S-lactoylglutathionate(1-) -> Reduced glutathione + H+ + D-lactate in the cytosol. Hydroxyacylglutathione Hydrolase (EC 3.1.2.6), encoded by SPNOXC_RS07820. Rhea 25248; KEGG R01736; MetaNetX MNXR100353.
- Reduced glutathione + methylglyoxal -> (R)-S-lactoylglutathionate(1-) in the cytosol. Lactoylglutathione Lyase (EC 4.4.1.5), encoded by SPNOXC_RS04690. Rhea 19072; KEGG R02530; MetaNetX MNXR100355.

Genes: SPNOXC_RS09830, SPNOXC_RS02235, SPNOXC_RS02240, SPNOXC_RS09915, SPNOXC_RS08830, SPNOXC_RS01670, SPNOXC_RS05690, SPNOXC_RS07820, SPNOXC_RS10550, SPNOXC_RS04690, SPNOXC_RS05890, SPNOXC_RS01505, SPNOXC_RS02395, SPNOXC_RS09510, SPNOXC_RS01475, SPNOXC_RS05270, SPNOXC_RS05425, SPNOXC_RS03535

Subsystem: Pyruvate metabolism